Valine, leucine and isoleucine degradation in Mesorhizobium sp. (strain BNC1)
Subsystem of Path2Models BMID000000140288, a genome-scale metabolic model of Mesorhizobium sp. (strain BNC1). It holds 31 reactions and 45 genes.
The model assigns no subsystems; reactions are grouped by the KEGG pathway of their KEGG reaction, so a group may be only a fragment of its pathway. Arrows are two-way because the pipeline did not curate directions.

1. Acetyl-CoA:acetyl-CoA C-acetyltransferase (MNXR341_i), EC 2.3.1.16, 2.3.1.9
   CoA + acetoacetyl-CoA(4-) ⇌ 2 acetyl-CoA(4-)  (intracellular)
   Genes: Meso_0022 or Meso_1523 or Meso_3374 or Meso_3505

2. acetyl-CoA:propanoyl-CoA 2-C-acetyltransferase (MNXR342_i), EC 2.3.1.16, 2.3.1.9
   CoA + 2-methylacetoacetyl-CoA(4-) ⇌ acetyl-CoA(4-) + propionyl-CoA(4-)  (intracellular)
   Genes: Meso_2825

3. (S)-3-hydroxy-3-methylglutaryl-CoA acetoacetate-lyase (acetyl-CoA-forming) (MNXR2984_i), EC 4.1.3.4
   acetoacetate + acetyl-CoA(4-) ⇌ (3S)-3-hydroxy-3-methylglutaryl-CoA(5-)  (intracellular)

4. (S)-3-Hydroxy-3-methylglutaryl-CoA hydro-lyase (trans-3-methylglutaconyl-CoA-forming) (MNXR31881_i), EC 4.2.1.18
   H2O + 3-methylglutaconyl-CoA ⇌ (3S)-3-hydroxy-3-methylglutaryl-CoA(5-)  (intracellular)

5. Propanoyl-CoA:carbon-dioxide ligase (ADP-forming) (MNXR4384_i), EC 6.4.1.3
   H(+) + (S)-methylmalonyl-CoA(5-) + ADP + phosphate ⇌ ATP + bicarbonate + propionyl-CoA(4-)  (intracellular)
   Genes: Meso_1020 or Meso_1735

6. 3-Methylcrotonoyl-CoA:carbon-dioxide ligase (ADP-forming) (MNXR35990_i), EC 6.4.1.4
   H(+) + ADP + phosphate + 3-methylglutaconyl-CoA ⇌ ATP + 3-methylbut-2-enoyl-CoA + bicarbonate  (intracellular)
   Genes: Meso_0918 or Meso_0930

7. 3-Hydroxyisopentyl-CoA hydro-lyase (MNXR5605_i), EC 4.2.1.17
   H2O + 3-methylbut-2-enoyl-CoA ⇌ 3-hydroxyisovaleryl-CoA  (intracellular)
   Genes: Meso_0021 or Meso_1524 or Meso_3752 or Meso_4101

8. 3-methylbutanoyl-CoA:(acceptor) 2,3-oxidoreductase (MNXR54968_i), EC 1.3.8.4, 1.3.8.7, 1.3.99.10, 1.3.99.3
   H(+) + isovaleryl-CoA + FAD ⇌ H(+) + FADH2 + 3-methylbut-2-enoyl-CoA  (intracellular)
   Genes: Meso_0931 or Meso_0023 or Meso_0723 or Meso_3278 or Meso_3279 or Meso_3281

9. (S)-Methylmalonate semialdehyde:NAD+ oxidoreductase (CoA-propanoylating) (MNXR3609_i), EC 1.2.1.27
   CoA + NAD(+) + (S)-methylmalonate semialdehyde ⇌ NADH(2-) + CO(2) + propionyl-CoA(4-)  (intracellular)
   Genes: Meso_3319

10. R07603 (MNXR60447_i), EC 1.2.4.4
   2 H(+) + (S)-3-methyl-2-oxovalerate + Thiamine diphosphate ⇌ CO(2) + 2-Methyl-1-hydroxybutyl-TPP  (intracellular)
   Genes: Meso_1626 or Meso_3400 or Meso_4269

11. R07604 (MNXR60448_i), EC 1.2.4.4
   H(+) + [Dihydrolipoyllysine-residue (2-methylpropanoyl)transferase] S-(2-methylbutanoyl)dihydrolipoyllysine + Thiamine diphosphate ⇌ 2-Methyl-1-hydroxybutyl-TPP + Enzyme N6-(lipoyl)lysine  (intracellular)
   Genes: Meso_1626 or Meso_3400 or Meso_4269

12. enzyme N6-(dihydrolipoyl)lysine:NAD+ oxidoreductase (MNXR60456_i), EC 1.8.1.4
   H(+) + NADH(2-) + Enzyme N6-(lipoyl)lysine ⇌ dihydrolipoylprotein + NAD(+)  (intracellular)
   Genes: Meso_1626 or Meso_3400 or Meso_4269 or Meso_3398 or Meso_3399 or Meso_1628 or Meso_1629 or Meso_1630

13. (S)-2-methylbutanoyl-CoA:enzyme N6-(dihydrolipoyl)lysine S-(2-methylbutanoyl)transferase (MNXR59455_i), EC 2.3.1.168
   dihydrolipoylprotein + 2-methylbutanoyl-CoA ⇌ CoA + [Dihydrolipoyllysine-residue (2-methylpropanoyl)transferase] S-(2-methylbutanoyl)dihydrolipoyllysine  (intracellular)
   Genes: Meso_1626 or Meso_3400 or Meso_4269

14. (3R)-beta-leucine:NAD+ oxidoreductase(deaminating) (MNXR15507_i), EC 1.4.1.9
   H2O + (3R)-beta-leucine zwitterion + NAD(+) ⇌ H(+) + NADH(2-) + NH4(+) + 3-oxo-4-methylpentanoate  (intracellular)
   Genes: Meso_3241

15. L-leucine:NAD+ oxidoreductase (deaminating) (MNXR5732_i), EC 1.4.1.9
   H(+) + NADH(2-) + NH4(+) + 4-methyl-2-oxopentanoate ⇌ L-leucine zwitterion + H2O + NAD(+)  (intracellular)
   Genes: Meso_3241 or Meso_2140 or MetaCyc_GI09_3298_MONOMER

16. L-Leucine:2-oxoglutarate aminotransferase (MNXR31792_i), EC 2.6.1.42, 2.6.1.6, 2.6.1.67
   4-methyl-2-oxopentanoate + L-glutamate ⇌ L-leucine zwitterion + 2-oxoglutarate  (intracellular)
   Genes: Meso_2140 or Meso_3241 or MetaCyc_GI09_2177_MONOMER

17. L-Valine:2-oxoglutarate aminotransferase (MNXR32586_i), EC 2.6.1.42, 2.6.1.6
   3-methyl-2-oxobutanoate + L-glutamate ⇌ L-valine zwitterion + 2-oxoglutarate  (intracellular)
   Genes: Meso_2140 or Meso_3241 or MetaCyc_GI09_2177_MONOMER

18. L-Isoleucine:2-oxoglutarate aminotransferase (MNXR31743_i), EC 2.6.1.42, 2.6.1.67
   2-oxoglutarate + L-isoleucine zwitterion ⇌ (S)-3-methyl-2-oxovalerate + L-glutamate  (intracellular)
   Genes: Meso_2140 or Meso_3241 or MetaCyc_GI09_2177_MONOMER

19. L-Isoleucine:oxygen oxidoreductase (deaminating) (MNXR5949_i), EC 1.4.3.2
   H2O + L-isoleucine zwitterion + dioxygen ⇌ NH4(+) + hydrogen peroxide + (S)-3-methyl-2-oxovalerate  (intracellular)
   Genes: Meso_2140

20. L-Valine:NAD+ oxidoreductase(deaminating) (MNXR14818_i), EC 1.4.1.23, 1.4.1.9
   H(+) + NADH(2-) + NH4(+) + 3-methyl-2-oxobutanoate ⇌ L-valine zwitterion + H2O + NAD(+)  (intracellular)
   Genes: Meso_3241 or Meso_2140

21. 3-Hydroxy-2-methylpropanoate:NAD+ oxidoreductase (MNXR2960_i), EC 1.1.1.31, 1.1.1.35
   3-hydroxy-2-isobutyrate + NAD(+) ⇌ H(+) + NADH(2-) + (S)-methylmalonate semialdehyde  (intracellular)
   Genes: Meso_0021 or Meso_1524 or Meso_1308 or Meso_1565 or MetaCyc_GI09_1330_MONOMER

22. (S)-Methylmalonate semialdehyde:NAD+ oxidoreductase (MNXR15472_i), EC 1.2.1.3
   H2O + NAD(+) + (S)-methylmalonate semialdehyde ⇌ 2 H(+) + NADH(2-) + methylmalonate(2-)  (intracellular)
   Genes: Meso_0313 or Meso_1958 or Meso_2524 or Meso_3627 or Meso_3974 or Meso_4607

23. (2S,3S)-3-hydroxy-2-methylbutanoyl-CoA:NAD+ oxidoreductase (MNXR2909_i), EC 1.1.1.178, 1.1.1.35
   H(+) + NADH(2-) + 2-methylacetoacetyl-CoA(4-) ⇌ (2S,3S)-3-hydroxy-2-methylbutanoyl-CoA(4-) + NAD(+)  (intracellular)
   Genes: Meso_0021 or Meso_1524

24. (2S,3S)-3-Hydroxy-2-methylbutanoyl-CoA hydro-liase (MNXR1873_i), EC 4.2.1.17
   H2O + 2-methylbut-2-enoyl-CoA ⇌ (2S,3S)-3-hydroxy-2-methylbutanoyl-CoA(4-)  (intracellular)
   Genes: Meso_0021 or Meso_1524 or Meso_3752 or Meso_4101

25. L-Alanine:3-oxopropanoate aminotransferase (MNXR6030_i), EC 2.6.1.18
   L-alanine zwitterion + (S)-methylmalonate semialdehyde ⇌ (S)-3-aminoisobutyric acid zwitterion + pyruvate  (intracellular)
   Genes: Meso_2042

26. L-3-amino-isobutanoate:2-oxoglutarate aminotransferase (MNXR30457_i), EC 2.6.1.22
   2-oxoglutarate + (S)-3-aminoisobutyric acid zwitterion ⇌ L-glutamate + (S)-methylmalonate semialdehyde  (intracellular)

27. (R)-Methylmalonyl-CoA CoA-carbonylmutase (MNXR3604_i), EC 5.4.99.2
   succinyl-CoA(5-) ⇌ (R)-methylmalonyl-CoA(5-)  (intracellular)
   Genes: Meso_0856 or Meso_0857

28. Methylmalonyl-CoA epimerase (MNXR3601_i), EC 5.1.99.1
   (R)-methylmalonyl-CoA(5-) ⇌ (S)-methylmalonyl-CoA(5-)  (intracellular)
   Genes: Meso_1038

29. (S)-3-Hydroxyisobutyryl-CoA hydro-lyase (MNXR32870_i), EC 4.2.1.17
   H2O + methacrylyl-CoA ⇌ (S)-3-hydroxyisobutyryl-CoA  (intracellular)
   Genes: Meso_0021 or Meso_1524 or Meso_3752 or Meso_4101

30. 2-methylpropanoyl-CoA:(acceptor) 2,3-oxidoreductase (MNXR59384_i), EC 1.3.8.1, 1.3.8.7, 1.3.99.-, 1.3.99.12
   AH2 + methacrylyl-CoA ⇌ isobutyryl-CoA + an oxidized electron acceptor  (intracellular)
   Genes: Meso_0023 or Meso_0723 or Meso_3278 or Meso_3279 or Meso_3281

31. (S)-2-methylbutanoyl-CoA:acceptor 2,3-oxidoreductase (MNXR57763_i), EC 1.3.8.1, 1.3.8.7, 1.3.99.12, 1.3.99.2, 1.3.99.3
   AH2 + 2-methylbut-2-enoyl-CoA ⇌ 2-methylbutanoyl-CoA + an oxidized electron acceptor  (intracellular)
   Genes: Meso_0023 or Meso_0723 or Meso_3278 or Meso_3279 or Meso_3281